cmtKEGGModel (sysbiomics/Cordyceps_militaris-GEM): Galactose metabolism
Organism: an organism or community that the file does not name
25 reactions and 23 genes.

1. UDP-glucose 4-epimerase; (R00291), EC 5.1.3.2
   UDP-glucose ⇌ UDP-alpha-D-galactose  (system)
   Genes: CCM_07583

2. UDP-glucose:alpha-D-galactose-1-phosphate uridylyltransferase (R00955), EC 2.7.7.12
   UDP-glucose + alpha-D-Galactose 1-phosphate ⇌ UDP-alpha-D-galactose + D-Glucose 1-phosphate  (system)
   Genes: CCM_09317

3. Galactosylglycerol galactohydrolase (R01104), EC 3.2.1.22
   H2O + 3-beta-D-Galactosyl-sn-glycerol ⇌ Glycerol + D-Galactose  (system)
   Genes: (CCM_08208) or (CCM_09074)

4. D-Galactose:oxygen 6-oxidoreductase (R01098), EC 1.1.3.9
   H2O + Oxygen + D-Galactose → Hydrogen peroxide + D-Galactonate  (system)
   Genes: CCM_06213

5. D-galactonate hydro-lyase (R03033), EC 4.2.1.140, 4.2.1.6
   D-Galactonate ⇌ H2O + 2-Dehydro-3-deoxy-D-galactonate  (system)
   Genes: CCM_04918

6. 3-O-alpha-D-Galactosyl-1D-myo-inositol galactohydrolase; (R01194), EC 3.2.1.22
   H2O + alpha-D-Galactosyl-(1->3)-1D-myo-inositol ⇌ D-Galactose + myo-Inositol  (system)
   Genes: (CCM_08208) or (CCM_09074)

7. Epimelibiose galactohydrolase (R01329), EC 3.2.1.22
   H2O + Epimelibiose ⇌ D-Galactose + D-Mannose  (system)
   Genes: (CCM_08208) or (CCM_09074)

8. Lactose galactohydrolase (R01678), EC 3.2.1.108, 3.2.1.23
   H2O + Lactose ⇌ D-Galactose + alpha-D-Glucose  (system)
   Genes: (CCM_02883) or (CCM_03817) or (CCM_05296) or (CCM_08207) or (CCM_08698)

9. Melibiitol galactohydrolase (R02926), EC 3.2.1.22
   H2O + Melibiitol ⇌ D-Galactose + D-Sorbitol  (system)
   Genes: (CCM_08208) or (CCM_09074)

10. D-galactose 1-epimerase; (R10619), EC 5.1.3.3
   D-Galactose ⇌ alpha-D-Galactose  (system)
   Genes: (CCM_01020) or (CCM_05186)

11. ATP:alpha-D-galactose 1-phosphotransferase (R01092), EC 2.7.1.6
   ATP + alpha-D-Galactose ⇌ ADP + alpha-D-Galactose 1-phosphate  (system)
   Genes: CCM_00637

12. galactitol:NAD+ 1-oxidoreductase (R01093), EC 1.1.1.21
   NADH + H+ + D-Galactose ⇌ NAD+ + Galactitol  (system)
   Genes: (CCM_03850) or (CCM_06364)

13. galactitol:NADP+ 1-oxidoreductase (R01095), EC 1.1.1.21
   NADPH + H+ + D-Galactose ⇌ NADP+ + Galactitol  (system)
   Genes: (CCM_03850) or (CCM_06364)

14. ATP:D-tagatose-6-phosphate 1-phosphotransferase (R03236), EC 2.7.1.11, 2.7.1.144, 2.7.1.56
   ATP + D-Tagatose 6-phosphate ⇌ ADP + D-Tagatose 1,6-bisphosphate  (system)
   Genes: CCM_03725

15. CTP:D-tagatose 6-phosphate 1-phosphotransferase (R03237), EC 2.7.1.11
   CTP + D-Tagatose 6-phosphate ⇌ CDP + D-Tagatose 1,6-bisphosphate  (system)
   Genes: CCM_03725

16. UTP:D-tagatose 6-phosphate 1-phosphotransferase (R03238), EC 2.7.1.11
   UTP + D-Tagatose 6-phosphate ⇌ UDP + D-Tagatose 1,6-bisphosphate  (system)
   Genes: CCM_03725

17. ITP:D-tagatose 6-phosphate 1-phosphotransferase (R03239), EC 2.7.1.11
   ITP + D-Tagatose 6-phosphate ⇌ IDP + D-Tagatose 1,6-bisphosphate  (system)
   Genes: CCM_03725

18. a-galactosidase (stachyose) (R03634), EC 3.2.1.22
   H2O + Stachyose → D-Galactose + Raffinose  (system)
   Genes: (CCM_08208) or (CCM_09074)

19. Raffinose galactohydrolase (R01103), EC 3.2.1.22
   H2O + Raffinose → Sucrose + D-Galactose  (system)
   Genes: (CCM_08208) or (CCM_09074)

20. sucrose glucohydrolase (R00801), EC 3.2.1.10, 3.2.1.20, 3.2.1.26, 3.2.1.48
   H2O + Sucrose ⇌ D-Glucose + D-Fructose  (system)
   Genes: (CCM_00448) or (CCM_06740) or (CCM_06931) or (CCM_07128) or (CCM_08695)

21. 1-alpha-D-Galactosyl-myo-inositol:sucrose 6-alpha-D-galactosyltransferase (R02411), EC 2.4.1.82
   Sucrose + alpha-D-Galactosyl-(1->3)-1D-myo-inositol → myo-Inositol + Raffinose  (system)
   Genes: CCM_05429

22. Raffinose fructohydrolase (R02410), EC 3.2.1.26
   H2O + Raffinose → D-Fructose + Melibiose  (system)
   Genes: CCM_00448

23. melibiose galactohydrolase (R01101), EC 3.2.1.22
   H2O + Melibiose → D-Glucose + D-Galactose  (system)
   Genes: (CCM_08208) or (CCM_09074)

24. Stachyose fructohydrolase (R03635), EC 3.2.1.26
   H2O + Stachyose → D-Fructose + D-Gal alpha 1->6D-Gal alpha 1->6D-Glucose  (system)
   Genes: CCM_00448

25. rxn03838 (R05549), EC 3.2.1.22
   H2O + D-Gal alpha 1->6D-Gal alpha 1->6D-Glucose → D-Galactose + Melibiose  (system)
   Genes: (CCM_08208) or (CCM_09074)